Generated by homology with MetaCyc database (JunGeng/Microbiota-D3): superpathway of fermentation (Chlamydomonas reinhardtii)
Organism: Streptococcus mutans UA159
5 reactions and 4 genes.

reaction | equation | compartment | EC | gene rule | PMID
ALCOHOL-DEHYDROG-RXN: alcohol dehydrogenase;ethanol dehydrogenase;NAD-dependent alcohol dehydrogenase;ethanol:NAD+ oxidoreductase | ethanol + NAD+ ⇌ acetaldehyde + NADH + H+ | system | 1.1.1.1 | NP_720618.1 | -
ACETALD-DEHYDROG-RXN: acetaldehyde dehydrogenase (acylating);acetaldehyde dehydrogenase (acetylating);acylating aldehyde dehydrogenase | acetaldehyde + CoA + NAD+ ⇌ acetyl-CoA + NADH + H+ | system | 1.2.1.10 | NP_720618.1 | -
PYRUVFORMLY-RXN: pyruvate formate-lyase;pyruvate formate lyase | acetyl-CoA + formate ⇌ CoA + pyruvate | system | 2.3.1.54 | NP_720850.1 | -
PHOSACETYLTRANS-RXN: phosphate acetyltransferase;phosphotransacetylase | acetyl-CoA + phosphate ⇌ acetyl phosphate + CoA | system | 2.3.1.8 | NP_721436.1 | -
ACETATEKIN-RXN: acetate kinase | acetate + ATP ⇌ acetyl phosphate + ADP | system | 2.7.2.1 | NP_722277.1 | -

Genes: NP_720618.1, NP_722277.1, NP_720850.1, NP_721436.1